1628085.168 (emmamglass/ProbioticsAndWomensHealth): genome-scale metabolic model of Agathobaculum butyriciproducens
File 1628085.168.sbml in the GitHub repository emmamglass/ProbioticsAndWomensHealth.

The model has 986 reactions, 1050 metabolites and 735 genes. Metabolites by compartment: cytosol 996, extracellular 54.
The model file names no subsystems; reactions are grouped by the subsystem or pathway that their identifiers have in BiGG, VMH, KEGG or MetaCyc, so a group may be only a fragment of its pathway.

Subsystems (reactions, genes):
- Reactions with no subsystem: 98, 114
- Purine metabolism: 68, 80
- Pyrimidine metabolism: 56, 45
- Exchange and demand reactions: 55, 0
- Transport: 47, 0
- Fatty acid biosynthesis: 42, 16
- Porphyrin and chlorophyll metabolism: 37, 34
- Arginine and proline metabolism: 24, 29
- Glycolysis / Gluconeogenesis: 22, 35
- Glycine, serine and threonine metabolism: 20, 22
- Cysteine and methionine metabolism: 19, 29
- Phenylalanine, tyrosine and tryptophan biosynthesis: 19, 24
- Galactose metabolism: 19, 14
- Glycerophospholipid metabolism: 14, 16
- Alanine, aspartate and glutamate metabolism: 14, 21
- Pantothenate and CoA biosynthesis: 14, 18
- Valine, leucine and isoleucine biosynthesis: 14, 10
- Nicotinate and nicotinamide metabolism: 14, 18
- Lysine biosynthesis: 14, 21
- Terpenoid backbone biosynthesis: 13, 12
- Amino sugar and nucleotide sugar metabolism: 13, 18
- Pentose and glucuronate interconversions: 12, 13
- Ubiquinone and other terpenoid-quinone biosynthesis: 12, 11
- Pentose phosphate pathway: 12, 13
- Pyruvate metabolism: 11, 17
- Vitamin B6 metabolism: 11, 5
- Starch and sucrose metabolism: 10, 13
- Riboflavin metabolism: 10, 13
- Valine, leucine and isoleucine degradation: 10, 4
- Phenylalanine metabolism: 9, 19
- Thiamine metabolism: 9, 12
- Folate biosynthesis: 9, 8
- Histidine metabolism: 9, 11
- Glycerolipid metabolism: 8, 10
- One carbon pool by folate: 8, 10
- Fructose and mannose metabolism: 8, 11
- Peptidoglycan biosynthesis: 8, 10
- Drug metabolism - other enzymes: 8, 7
- Methane metabolism: 7, 11
- Propanoate metabolism: 7, 12
- Lipopolysaccharide biosynthesis: 7, 7
- Fatty Acid Degradation: 7, 8
- Benzoate degradation: 6, 6
- Chlorocyclohexane and chlorobenzene degradation: 6, 3
- Citrate cycle (TCA cycle): 6, 10
- Selenocompound metabolism: 6, 14
- Glyoxylate and dicarboxylate metabolism: 6, 8
- Glucosinolate biosynthesis: 6, 1
- Inositol phosphate metabolism: 5, 12
- beta-Alanine metabolism: 5, 5
- Butanoate metabolism: 5, 5
- Streptomycin biosynthesis: 4, 14
- Nitrogen metabolism: 4, 10
- Tyrosine metabolism: 4, 5
- Tryptophan metabolism: 3, 9
- Aminobenzoate degradation: 3, 6
- D-Alanine metabolism: 3, 4
- Cyanoamino acid metabolism: 3, 2
- Sulfur metabolism: 3, 3
- Carbon fixation in photosynthetic organisms: 3, 4
- Biotin metabolism: 3, 4
- D-Glutamine and D-glutamate metabolism: 3, 2
- fatty acid beta-oxidation II (peroxisome): 3, 4
- Drug metabolism - cytochrome P450: 3, 1
- Styrene degradation: 2, 5
- Aminoacyl-tRNA biosynthesis: 2, 3
- molybdenum cofactor biosynthesis: 2, 5
- Sphingolipid metabolism: 2, 3
- Chloroalkane and chloroalkene degradation: 2, 4
- Naphthalene degradation: 2, 2
- D-Arginine and D-ornithine metabolism: 2, 1
- Taurine and hypotaurine metabolism: 2, 3
- Ether lipid metabolism: 2, 1
- Fluorobenzoate degradation: 2, 1
- Toluene degradation: 2, 1
- acetyl-CoA fermentation to butanoate II: 1, 1
- base-degraded thiamine salvage: 1, 1
- glycerol degradation V: 1, 3
- Biosynthesis of unsaturated fatty acids: 1, 3
- superpathway of seleno-compound metabolism: 1, 3
- Phenylpropanoid biosynthesis: 1, 2
- Biosynthesis of ansamycins: 1, 2
- lactose degradation II: 1, 1
- Glycosphingolipid biosynthesis - ganglio series: 1, 3
- cyanate degradation: 1, 1
- Lysine degradation: 1, 1
- Fatty acid elongation: 1, 1
- Phosphonate and phosphinate metabolism: 1, 1
- 4-hydroxyphenylacetate degradation: 1, 2
- Glutathione metabolism: 1, 1
- Limonene and pinene degradation: 1, 1
- Caprolactam degradation: 1, 1
- Butirosin and neomycin biosynthesis: 1, 1
- Steroid biosynthesis: 1, 1
- enterobacterial common antigen biosynthesis: 1, 1
- citrate lyase activation: 1, 1
- Steroid degradation: 1, 1
- Metabolism of xenobiotics by cytochrome P450: 1, 1
- Retinol metabolism: 1, 1
- S-methyl-5'-thioadenosine degradation III: 1, 2
- 1D-myo-inositol hexakisphosphate biosynthesis III (Spirodela polyrrhiza): 1, 1
- nitrogen fixation II (flavodoxin): 1, 0
- mevalonate pathway II (archaea): 1, 0
- oleoresin monoterpene volatiles biosynthesis: 1, 0
- Monoterpenoid biosynthesis: 1, 0
- nitrogen fixation I (ferredoxin): 1, 0
- reductive TCA cycle I: 1, 0
- nitrate reduction I (denitrification): 1, 0
- Carbon fixation pathways in prokaryotes: 1, 0
- 4-aminophenol degradation: 1, 0
- nitrite-dependent anaerobic methane oxidation: 1, 0
- L-methionine biosynthesis IV (archaea): 1, 0
- L-lysine biosynthesis I: 1, 0
- Bisphenol degradation: 1, 0
- rubber biosynthesis: 1, 0
- iron reduction and absorption: 1, 0
- L-leucine degradation I: 1, 0
- poly(ribitol phosphate) wall teichoic acid biosynthesis I (B. subtilis): 1, 0

Biomass reaction Biomass Reaction: 0.4 Protein biosynthesis + 0.15 RNA transcription + 0.05 DNA replication + 0.05 Lipid + 0.2 Cell Wall polymer + 0.2 Cofactor Pool + 20 H2O + 20 ATP => Biomass + 20 ADP + 20 Phosphate